AGORA2 Prevotella amnii DSM 23384 JCM 14753: Drug metabolism
Organism: Prevotella amnii DSM 23384 JCM 14753
4 reactions and 2 genes.
Reactions are grouped by the subsystem they have in other AGORA2 strains.

1. Cytidine Deaminase (Gemcitabine)
   Gemcitabine + H2O + H+ => 2,2-Difluorodeoxyuridine + Ammonium  (cytoplasm)
   Genes: 1122979.3.800.peg

2. B-Galactosidase (Lactulose), Extracellular, periplasmatic
   H2O + Lactulose => D-Fructose + D-Galactose  (periplasm)

3. Pyrimidine-Nucleoside Phosphorylase (Brivudine)
   2 Brivudine + O2 + 2 phosphate => 2 (E)-5-(2-Bromovinyl)Uracil + 2 alpha-D-Ribose 1-phosphate  (cytoplasm)
   Genes: 1122979.3.565_17.peg

4. Pyrimidine-Nucleoside Phosphorylase (Sorivudine)
   phosphate + Sorivudine => (E)-5-(2-Bromovinyl)Uracil + alpha-D-Ribose 1-phosphate  (cytoplasm)
   Genes: 1122979.3.565_17.peg

Genes: 1122979.3.800.peg, 1122979.3.565_17.peg